546.470 (emmamglass/ProbioticsAndWomensHealth): Fluorobenzoate degradation
Organism: Citrobacter freundii
7 reactions and 3 genes.
The model file names no subsystems; reactions are grouped by the subsystem or pathway that their identifiers have in BiGG, VMH, KEGG or MetaCyc, so a group may be only a fragment of its pathway.
The model names genes by KEGG entries, such as bmul:NP80_3314. These are probably homologs, not this organism's own genes.

1. 4-fluorobenzoate,NADH:oxygen oxidoreductase (1,2-hydroxylating), EC 1.14.12.10
   4-Fluorobenzoate + NADH + O2 + H+ <=> 4-Fluorocyclohexadiene-cis,cis-1,2-diol-1-carboxylate + NAD  (cytosol)
   Genes: bmul:NP80_3314

2. 2-fluorobenzoate,NADH:oxygen oxidoreductase (1,2-hydroxylating), EC 1.14.12.10
   2-Fluorobenzoate + NADH + O2 + H+ <=> 2-Fluorocyclohexadiene-cis,cis-1,2-diol-1-carboxylate + NAD  (cytosol)
   Genes: bmul:NP80_3314

3. 3-fluorobenzoate,NADH:oxygen oxidoreductase (1,2-hydroxylating), EC 1.14.12.10
   3-Fluorobenzoate + NADH + O2 + H+ <=> 3-Fluorocyclohexadiene-cis,cis-1,2-diol-1-carboxylate + NAD  (cytosol)
   Genes: bmul:NP80_3314

4. 2-fluorobenzoate,NADH:oxygen oxidoreductase (1,2-hydroxylating), EC 1.14.12.10
   NADH + O2 + H+ + 2-Fluorobenzoate <=> 6-Fluorocyclohexadiene-cis,cis-1,2-diol-1-carboxylate + NAD  (cytosol)
   Genes: bmul:NP80_3314

5. 3-fluorobenzoate,NADH:oxygen oxidoreductase (1,2-hydroxylating), EC 1.14.12.10
   NADH + O2 + H+ + 3-Fluorobenzoate <=> 5-Fluorocyclohexadiene-cis,cis-1,2-diol-1-carboxylate + NAD  (cytosol)
   Genes: bmul:NP80_3314

6. 5-fluoromuconolactone lactonohydrolase, EC 3.1.1.45
   5-Fluoromuconolactone + H2O <=> F- + 2 H+ + Maleylacetate  (cytosol)
   Genes: cpot:FOB25_15170 or cyo:CD187_23600

7. 4-fluoromuconolactone lactonohydrolase, EC 3.1.1.45
   4-Fluoromuconolactone + H2O <=> 2 H+ + F- + Maleylacetate  (cytosol)
   Genes: cpot:FOB25_15170 or cyo:CD187_23600